# Cardiolipin Biosynthesis CL(18:2(9Z,12Z)/20:3(11Z,14Z,17Z)/20:2(11Z,14Z)/16:0) (PW338109)

Organism: Mus musculus
Category: Metabolic
Propagated by homology from PW249885

## Description
Cardiolipin (CL) is an important component of the inner mitochondrial membrane where it constitutes about 20% of the total lipid composition. It is essential for the optimal function of numerous enzymes that are involved in mitochondrial energy metabolism (Wikipedia). Cardiolipin biosynthesis occurs mainly in the mitochondria, but there also exists an alternative synthesis route for CDP-diacylglycerol that takes place in the endoplasmic reticulum. This second route may supplement this pathway. All membrane-localized enzymes are coloured dark green in the image. First, dihydroxyacetone phosphate (or glycerone phosphate) from glycolysis is used by the cytosolic enzyme glycerol-3-phosphate dehydrogenase [NAD(+)] to synthesize sn-glycerol 3-phosphate. Second, the mitochondrial outer membrane enzyme glycerol-3-phosphate acyltransferase esterifies an acyl-group to the sn-1 position of sn-glycerol 3-phosphate to form 1-acyl-sn-glycerol 3-phosphate (lysophosphatidic acid or LPA). Third, the enzyme 1-acyl-sn-glycerol-3-phosphate acyltransferase converts LPA into phosphatidic acid (PA or 1,2-diacyl-sn-glycerol 3-phosphate) by esterifying an acyl-group to the sn-2 position of the glycerol backbone. PA is then transferred to the inner mitochondrial membrane to continue cardiolipin synthesis. Fourth, magnesium-dependent phosphatidate cytidylyltransferase catalyzes the conversion of PA into CDP-diacylglycerol. Fifth, CDP-diacylglycerol--glycerol-3-phosphate 3-phosphatidyltransferase synthesizes phosphatidylglycerophosphate (PGP). Sixth, phosphatidylglycerophosphatase and protein-tyrosine phosphatase dephosphorylates PGP to form phosphatidylglycerol (PG). Last, cardiolipin synthase catalyzes the synthesis of cardiolipin by transferring a phosphatidyl group from a second CDP-diacylglycerol to PG. It requires a divalent metal cation cofactor.

## Reactions among these elements
1. Dihydroxyacetone phosphate + NADH => Glycerol 3-phosphate + NAD; catalysed by Glycerol-3-phosphate dehydrogenase [NAD(+)], cytoplasmic (Gpd1)
2. Linoleoyl-CoA + Glycerol 3-phosphate => Coenzyme A + LysoPA(18:2(9Z,12Z)/0:0); catalysed by Glycerol-3-phosphate acyltransferase (Gpam), glycerol-3-phosphate acyltransferase

## Proteins
Glycerol-3-phosphate dehydrogenase [NAD(+)], cytoplasmic (Gpd1, P13707); Glycerol-3-phosphate dehydrogenase [NAD(+)], cytoplasmic (Gpd1, Q5DTS5); 1-Acyl-sn-glycerol-3-phosphate acyltransferase epsilon (Agpat5, Q9D1E8); 1-acyl-sn-glycerol-3-phosphate acyltransferase epsilon (Agpat5, Q8CGN6); Phosphatidate cytidylyltransferase 2 (Cds2, Q99L43); Phosphatidate cytidylyltransferase 2 (Cds2, Q6NSU1); CDP-diacylglycerol--glycerol-3-phosphate 3-phosphatidyltransferase, mitochondrial (Pgs1, Q8BHF7); CDP-diacylglycerol--glycerol-3-phosphate 3-phosphatidyltransferase, mitochondrial (Pgs1, Q8R4R7); Phosphatidylglycerophosphatase and protein-tyrosine phosphatase 1 (Ptpmt1, Q66GT5); Phosphatidylglycerophosphatase and protein-tyrosine phosphatase 1 (Ptpmt1, Q9D622); Glycerol-3-phosphate acyltransferase; Cardiolipin synthase

## Genes in the diagram
Gpam, Crls1

## Metabolites
Coenzyme A; Cytidine monophosphate; Cytidine triphosphate; Dihydroxyacetone phosphate; Eicosatrienoyl-CoA; Glycerol 3-phosphate; Hydrogen Ion; Linoleoyl-CoA; LysoPA(18:2(9Z,12Z)/0:0); NAD; NADH; PG(16:0/16:0); Phosphate; Pyrophosphate; Water